Cardiolipin Biosynthesis CL(10:0/16:0/17:0/i-18:0) (SMP0178164)

Organism: Homo sapiens
Category: Metabolic

Description:
Cardiolipin (CL) is an important component of the inner mitochondrial membrane where it constitutes about 20% of the total lipid composition. It is essential for the optimal function of numerous enzymes that are involved in mitochondrial energy metabolism (Wikipedia). Cardiolipin biosynthesis occurs mainly in the mitochondria, but there also exists an alternative synthesis route for CDP-diacylglycerol that takes place in the endoplasmic reticulum. This second route may supplement this pathway. All membrane-localized enzymes are coloured dark green in the image. First, dihydroxyacetone phosphate (or glycerone phosphate) from glycolysis is used by the cytosolic enzyme glycerol-3-phosphate dehydrogenase [NAD(+)] to synthesize sn-glycerol 3-phosphate. Second, the mitochondrial outer membrane enzyme glycerol-3-phosphate acyltransferase esterifies an acyl-group to the sn-1 position of sn-glycerol 3-phosphate to form 1-acyl-sn-glycerol 3-phosphate (lysophosphatidic acid or LPA). Third, the enzyme 1-acyl-sn-glycerol-3-phosphate acyltransferase converts LPA into phosphatidic acid (PA or 1,2-diacyl-sn-glycerol 3-phosphate) by esterifying an acyl-group to the sn-2 position of the glycerol backbone. PA is then transferred to the inner mitochondrial membrane to continue cardiolipin synthesis. Fourth, magnesium-dependent phosphatidate cytidylyltransferase catalyzes the conversion of PA into CDP-diacylglycerol. Fifth, CDP-diacylglycerol--glycerol-3-phosphate 3-phosphatidyltransferase synthesizes phosphatidylglycerophosphate (PGP). Sixth, phosphatidylglycerophosphatase and protein-tyrosine phosphatase dephosphorylates PGP to form phosphatidylglycerol (PG). Last, cardiolipin synthase catalyzes the synthesis of cardiolipin by transferring a phosphatidyl group from a second CDP-diacylglycerol to PG. It requires a divalent metal cation cofactor.

References:
PMID 16678169, PMID 21173190, PMID 22409430, PMID 18238778, PMID 24549054, PMID 7772607, PMID 14702039, PMID 17974005